One subsystem of NT5032 (franciscozorrilla/melanie_screen_GEMs), a genome-scale metabolic model of an organism or community that the file does not name: 9 reactions.
The model file names no subsystems; reactions are grouped by the subsystem or pathway that their identifiers have in BiGG, VMH, KEGG or MetaCyc, so a group may be only a fragment of its pathway.

1. FASm220
   3 H+ + (S)-Methylmalonyl-CoA + 2 Nicotinamide adenine dinucleotide phosphate - reduced + Arachidic acid => CO2 + Coenzyme A + H2O + 2 Nicotinamide adenine dinucleotide phosphate + Methyl behenic acid  (cytosol)

2. FASm240
   3 H+ + (S)-Methylmalonyl-CoA + 2 Nicotinamide adenine dinucleotide phosphate - reduced + Methyl behenic acid => CO2 + Coenzyme A + H2O + 2 Nicotinamide adenine dinucleotide phosphate + Dimethyl lignoceric acid  (cytosol)

3. FASm260
   3 H+ + (S)-Methylmalonyl-CoA + 2 Nicotinamide adenine dinucleotide phosphate - reduced + Dimethyl lignoceric acid => CO2 + Coenzyme A + H2O + 2 Nicotinamide adenine dinucleotide phosphate + Tri-methyl hexacosanoate  (cytosol)

4. FASm280
   3 H+ + (S)-Methylmalonyl-CoA + 2 Nicotinamide adenine dinucleotide phosphate - reduced + Tri-methyl hexacosanoate => CO2 + Coenzyme A + H2O + 2 Nicotinamide adenine dinucleotide phosphate + Tetra-methyl octacosanoate  (cytosol)

5. PDIMAS
   2 H+ + 2 Tetra-methyl octacosanoate + Phthiocerol A => 2 H2O + Phthiocerol dimycocerosate A (Mtb)  (cytosol)

6. PREPTHS
   14 H+ + 2 Malonyl-CoA + 2 (S)-Methylmalonyl-CoA + 10 Nicotinamide adenine dinucleotide phosphate - reduced + Eicosanoyl-ACP (n-C20:0) => 2 CO2 + 4 Coenzyme A + 5 H2O + 10 Nicotinamide adenine dinucleotide phosphate + Phthiocerol precursor bound ACP  (cytosol)

7. PREPHACPH
   H2O + Phthiocerol precursor bound ACP => Acyl carrier protein + H+ + Phthiocerol precursor  (cytosol)

8. PHTHDLS
   H+ + Phthiocerol precursor => CO2 + Phthiodolone  (cytosol)

9. PHTHS
   S-Adenosyl-L-methionine + Nicotinamide adenine dinucleotide phosphate - reduced + Phthiodolone => S-Adenosyl-L-homocysteine + Nicotinamide adenine dinucleotide phosphate + Phthiocerol A  (cytosol)

Subsystem: Membrane Metabolism